Phosphatidylcholine Biosynthesis PC(18:3(6Z,9Z,12Z)/22:5(7Z,10Z,13Z,16Z,19Z)) (SMP0070223, PW071239)

Organism: Mus musculus
Category: Metabolite Pathway / Metabolic

Description
Phosphatidylcholines (PC) are a class of phospholipids that incorporate a phosphocholine headgroup into a diacylglycerol backbone. They are the most abundant phospholipid in eukaryotic cell membranes and has both structural and signalling roles. In eukaryotes, there exist two phosphatidylcholine biosynthesis pathways: the Kennedy pathway and the methylation pathway. The Kennedy pathway begins with the direct phosphorylation of free choline into phosphocholine followed by conversion into CDP-choline and subsequently phosphatidylcholine. It is the major synthesis route in animals. The methylation pathway involves the 3 successive methylations of phosphatidylethanolamine to form phosphatidylcholine. The first reaction of the Kennedy pathway involves the cytosol-localized enzyme choline/ethanolamine kinase catalyzing the conversion of choline into phosphocholine. Second, choline-phosphate cytidylyltransferase, localized to the endoplasmic reticulum membrane, catalyzes the conversion of phosphocholine to CDP-choline. Last, choline/ethanolaminephosphotransferase catalyzes phosphatidylcholine biosynthesis from CDP-choline. It requires either magnesium or manganese ions as cofactors. A parallel Kennedy pathway forms phosphatidylethanolamine from ethanolamine - the only difference being a different enzyme, ethanolamine-phosphate cytidylyltransferase, catalyzing the second step. Phosphatidylethanolamine is also synthesized from phosphatidylserine in the mitochondrial membrane by phosphatidylserine decarboxylase. Phosphatidylethanolamine funnels into the methylation pathway in which phosphatidylethanolamine N-methyltransferase (PEMT) then catalyzes three sequential N-methylation steps to convert phosphatidylethanolamine to phosphatidylcholine. PEMT uses S-adenosyl-L-methionine as a methyl donor.

Proteins
Choline-phosphate cytidylyltransferase A (Pcyt1a, P49586); Ethanolamine-phosphate cytidylyltransferase (Pcyt2, Q922E4); Choline kinase alpha (Chka, O54804); Choline/ethanolaminephosphotransferase 1 (Cept1, Q8BGS7); Phosphatidylethanolamine N-methyltransferase (Pemt, Q61907); Phosphatidylserine decarboxylase proenzyme, mitochondrial (Pisd, Q8BSF4)

Metabolites
Adenosine diphosphate; Adenosine triphosphate; CDP-Choline; CDP-Ethanolamine; Carbon dioxide; Choline; Cytidine monophosphate; Cytidine triphosphate; DG(18:3(6Z,9Z,12Z)/22:5(7Z,10Z,13Z,16Z,19Z)/0:0); Ethanolamine; Hydrogen Ion; O-Phosphoethanolamine; PC(18:3(6Z,9Z,12Z)/22:5(7Z,10Z,13Z,16Z,19Z)); PE(18:3(6Z,9Z,12Z)/22:5(7Z,10Z,13Z,16Z,19Z)); PE-NMe(18:3(6Z,9Z,12Z)/22:5(7Z,10Z,13Z,16Z,19Z)); PE-NMe2(18:3(6Z,9Z,12Z)/22:5(7Z,10Z,13Z,16Z,19Z)); PS(18:3(6Z,9Z,12Z)/22:5(7Z,10Z,13Z,16Z,19Z)); Phosphorylcholine; Pyrophosphate; S-Adenosylhomocysteine; S-Adenosylmethionine

Reactions
1. PS(18:3(6Z,9Z,12Z)/22:5(7Z,10Z,13Z,16Z,19Z)) => Carbon dioxide + PE(18:3(6Z,9Z,12Z)/22:5(7Z,10Z,13Z,16Z,19Z)); enzyme: Phosphatidylserine decarboxylase proenzyme, mitochondrial (Pisd)
2. Transport: PE(18:3(6Z,9Z,12Z)/22:5(7Z,10Z,13Z,16Z,19Z)) [Endoplasmic Reticulum Membrane] => PE(18:3(6Z,9Z,12Z)/22:5(7Z,10Z,13Z,16Z,19Z)) [Mitochondrial membrane]
3. Transport: PE(18:3(6Z,9Z,12Z)/22:5(7Z,10Z,13Z,16Z,19Z)) [Mitochondrial Inner Membrane] => PE(18:3(6Z,9Z,12Z)/22:5(7Z,10Z,13Z,16Z,19Z)) [Mitochondrial membrane]
4. PE(18:3(6Z,9Z,12Z)/22:5(7Z,10Z,13Z,16Z,19Z)) + S-Adenosylmethionine => S-Adenosylhomocysteine + PE-NMe(18:3(6Z,9Z,12Z)/22:5(7Z,10Z,13Z,16Z,19Z)); enzyme: Phosphatidylethanolamine N-methyltransferase (Pemt)
5. S-Adenosylmethionine + PE-NMe(18:3(6Z,9Z,12Z)/22:5(7Z,10Z,13Z,16Z,19Z)) => S-Adenosylhomocysteine + PE-NMe2(18:3(6Z,9Z,12Z)/22:5(7Z,10Z,13Z,16Z,19Z)); enzyme: Phosphatidylethanolamine N-methyltransferase (Pemt); EC 2.1.1.71
6. PE-NMe2(18:3(6Z,9Z,12Z)/22:5(7Z,10Z,13Z,16Z,19Z)) + S-Adenosylmethionine => S-Adenosylhomocysteine + PC(18:3(6Z,9Z,12Z)/22:5(7Z,10Z,13Z,16Z,19Z)); enzyme: Phosphatidylethanolamine N-methyltransferase (Pemt); EC 2.1.1.71
7. Transport: PC(18:3(6Z,9Z,12Z)/22:5(7Z,10Z,13Z,16Z,19Z)) [Endoplasmic Reticulum Membrane] => PC(18:3(6Z,9Z,12Z)/22:5(7Z,10Z,13Z,16Z,19Z)) [Mitochondrial membrane]
8. Ethanolamine + Adenosine triphosphate => Adenosine diphosphate + Hydrogen Ion + O-Phosphoethanolamine; enzyme: Choline kinase alpha (Chka); EC 2.7.1.82
9. Cytidine triphosphate + O-Phosphoethanolamine => CDP-Ethanolamine + Pyrophosphate; enzyme: Ethanolamine-phosphate cytidylyltransferase (Pcyt2); EC 2.7.7.14
10. CDP-Ethanolamine + DG(18:3(6Z,9Z,12Z)/22:5(7Z,10Z,13Z,16Z,19Z)/0:0) => Cytidine monophosphate + PE(18:3(6Z,9Z,12Z)/22:5(7Z,10Z,13Z,16Z,19Z)); enzyme: Choline/ethanolaminephosphotransferase 1 (Cept1)
11. Choline + Adenosine triphosphate => Adenosine diphosphate + Phosphorylcholine; enzyme: Choline kinase alpha (Chka)
12. Cytidine triphosphate + Phosphorylcholine => CDP-Choline + Pyrophosphate; enzyme: Choline-phosphate cytidylyltransferase A (Pcyt1a); EC 2.7.7.15
13. DG(18:3(6Z,9Z,12Z)/22:5(7Z,10Z,13Z,16Z,19Z)/0:0) + CDP-Choline => Cytidine monophosphate + PC(18:3(6Z,9Z,12Z)/22:5(7Z,10Z,13Z,16Z,19Z)) + Hydrogen Ion; enzyme: Choline/ethanolaminephosphotransferase 1 (Cept1)

References
PMID 15489334, PMID 21183079, PMID 19468303, PMID 15161093, PMID 12693553